AGORA 1.03 Rhodococcus rhodochrous ATCC 21198: Terpenoid backbone biosynthesis
Organism: Rhodococcus rhodochrous ATCC 21198
16 reactions and 8 genes.

reaction | equation | compartment | EC | gene rule | PMID
DXPS: 1-deoxy-D-xylulose 5-phosphate synthase | Glyceraldehyde 3-phosphate + proton + pyruvate → carbon dioxide + 1-deoxy-D-xylulose 5-phosphate | cytosol | 2.2.1.7 | g.214743.CDS.1222 | -
DXPRIr: 1-deoxy-D-xylulose reductoisomerase, reversible | 1-deoxy-D-xylulose 5-phosphate + proton + Nicotinamide adenine dinucleotide phosphate - reduced ⇌ 2-C-methyl-D-erythritol 4-phosphate + Nicotinamide adenine dinucleotide phosphate | cytosol | - | g.214743.CDS.3126 | -
MEPCT: 2-C-methyl-D-erythritol 4-phosphate cytidylyltransferase | 2-C-methyl-D-erythritol 4-phosphate + CTP + proton → 4-(cytidine 5-diphospho)-2-C-methyl-D-erythritol + Diphosphate | cytosol | 2.7.7.60 | g.214743.CDS.958 | -
CDPMEK: 4-(cytidine 5-diphospho)-2-C-methyl-D-erythritol kinase | 4-(cytidine 5-diphospho)-2-C-methyl-D-erythritol + ATP → 2-phospho-4-(cytidine 5-diphospho)-2-C-methyl-D-erythritol + ADP + proton | cytosol | 2.7.1.148 | g.214743.CDS.3602 | -
MECDPS: 2-C-methyl-D-erythritol 2,4-cyclodiphosphate synthase | 2-phospho-4-(cytidine 5-diphospho)-2-C-methyl-D-erythritol → 2-C-methyl-D-erythritol 2,4-cyclodiphosphate + CMP | cytosol | 4.6.1.12 | g.214743.CDS.1346 | -
MECDPDH2: 2C-methyl-D-erythritol 2,4 cyclodiphosphate dehydratase | 2-C-methyl-D-erythritol 2,4-cyclodiphosphate + Nicotinamide adenine dinucleotide - reduced → 1-hydroxy-2-methyl-2-(E)-butenyl 4-diphosphate + Water + Nicotinamide adenine dinucleotide | cytosol | - | g.214743.CDS.3904 | -
DMPPS: 1-hydroxy-2-methyl-2-(E)-butenyl 4-diphosphate reductase (dmpp) | 1-hydroxy-2-methyl-2-(E)-butenyl 4-diphosphate + proton + Nicotinamide adenine dinucleotide - reduced → Dimethylallyl diphosphate + Water + Nicotinamide adenine dinucleotide | cytosol | 1.17.1.2 | g.214743.CDS.3936 | -
DMPPS2r: 4-hydroxy-3-methylbut-2-enyl diphosphate reductase (NADP), reversible | 1-hydroxy-2-methyl-2-(E)-butenyl 4-diphosphate + proton + Nicotinamide adenine dinucleotide phosphate - reduced ⇌ Dimethylallyl diphosphate + Water + Nicotinamide adenine dinucleotide phosphate | cytosol | - | g.214743.CDS.3936 | -
IPDPS: 1-hydroxy-2-methyl-2-(E)-butenyl 4-diphosphate reductase (ipdp) | 1-hydroxy-2-methyl-2-(E)-butenyl 4-diphosphate + proton + Nicotinamide adenine dinucleotide - reduced → Water + Isopentenyl diphosphate + Nicotinamide adenine dinucleotide | cytosol | 1.17.1.2 | g.214743.CDS.3936 | -
HETT: all-trans-Heptaprenyltransferase | all-trans-Heptaprenyl diphosphate + Isopentenyl diphosphate → all-trans-Octaprenyl diphosphate + Diphosphate | cytosol | - | unknown gene | -
HEXTT: trans-hexaprenyltranstransferase | all-trans-Hexaprenyl diphosphate + Isopentenyl diphosphate → all-trans-Heptaprenyl diphosphate + Diphosphate | cytosol | 2.5.1.- | unknown gene | -
IPFPHS: Hexaprenyl-pyrophosphate-synthase | Farnesyl diphosphate + 3 Isopentenyl diphosphate → all-trans-Hexaprenyl diphosphate + 3 Diphosphate | cytosol | - | unknown gene | -
IPDPS2: isopentenyl-diphosphateNAD(P)+ oxidoreductase | 1-hydroxy-2-methyl-2-(E)-butenyl 4-diphosphate + proton + Nicotinamide adenine dinucleotide phosphate - reduced → Water + Isopentenyl diphosphate + Nicotinamide adenine dinucleotide phosphate | cytosol | - | g.214743.CDS.3936 | -
GGT: geranylgeranyltransferase | 2 2-trans,6-trans,10-trans-geranylgeranyl diphosphate(3-) ⇌ Prephytoene diphosphate + Diphosphate | cytosol | - | g.214743.CDS.3713 | -
PPHTDK: geranylgeranyltransferase | Prephytoene diphosphate ⇌ Phytoene + Diphosphate | cytosol | - | g.214743.CDS.3713 | -
PPHTDT: geranylgeranyltransferase | Prephytoene diphosphate ⇌ 15-cis-Phytoene + Diphosphate | cytosol | - | g.214743.CDS.3713 | -